beta-Alanine metabolism in an organism or community that the file does not name
Subsystem of PSTv5 (gregmedlock/psy_recon), a genome-scale metabolic model of an organism or community that the file does not name. It holds 3 reactions and 3 genes.
The model file names no subsystems; reactions are grouped by the subsystem or pathway that their identifiers have in BiGG, VMH, KEGG or MetaCyc, so a group may be only a fragment of its pathway.

- 3-Oxopropanoate + L-Alanine <=> beta-Alanine + Pyruvate in the cytosol. L-Alanine:3-oxopropanoate aminotransferase (EC 2.6.1.18), encoded by PSPTO_0774.
- ATP + beta-Alanine + Pantoate => PAN + PPi + AMP + 2 H+ in the cytosol. (R)-Pantoate:beta-alanine ligase (AMP-forming) (EC 6.3.2.1), encoded by PSPTO_0960.
- NAD + CoA + 3-Oxopropanoate <=> NADH + CO2 + Acetyl-CoA in the cytosol. 3-Oxopropanoate:NAD+ oxidoreductase (decarboxylating, CoA-acetylating) (EC 1.2.1.18, 1.2.1.27), encoded by PSPTO_0782.

Genes: PSPTO_0774, PSPTO_0782, PSPTO_0960